Pathway: Sulfur cycle - Polypterus senegalus (gray bichir)
KEGG pathway psex01320
Organism: Polypterus senegalus (gray bichir) (Eukaryotes > Animals > Fishes > other Actinopterygii)
Projected from a reference pathway through KEGG orthologs, so not all of it need apply to this organism.
Class: Pathway map

## Reactions
- Sulfate => Adenylyl sulfate. ATP + Sulfate <=> Diphosphate + Adenylyl sulfate (R00529, EC 2.7.7.4). Catalysed by 3'-phosphoadenosine 5'-phosphosulfate synthase: papss1 (120532816).
- Adenylyl sulfate => 3'-Phosphoadenylyl sulfate. ATP + Adenylyl sulfate <=> ADP + 3'-Phosphoadenylyl sulfate (R00509, EC 2.7.1.25). Catalysed by 3'-phosphoadenosine 5'-phosphosulfate synthase: papss1.
